One subsystem of AGORA2 Streptococcus mutans 1SM1, a genome-scale metabolic model of Streptococcus mutans 1SM1, version 2.01: 16 reactions and 2 genes.

- 2-Demethylmenaquinone 8 + S-Adenosyl-L-methionine ⇌ S-Adenosyl-L-homocysteine + H+ + Menaquinone 8 in the cytosol. S-adenosylmethione:2-demthylmenaquinone methyltransferase (menaquinone 8), encoded by 857151.3.1581.peg or 857151.3.1583.peg.
- chorismate → 4-hydroxybenzoate + Pyruvate in the cytosol. Chorismate pyruvate lyase (EC 4.1.3.40), no gene assigned.
- 4-hydroxybenzoate + all-trans-Octaprenyl diphosphate → 3-Octaprenyl-4-hydroxybenzoate + Diphosphate in the cytosol. Hydroxybenzoate octaprenyltransferase (EC 2.5.1.39), no gene assigned.
- 3-Octaprenyl-4-hydroxybenzoate + H+ → 2-Octaprenylphenol + CO2 in the cytosol. Octaprenyl-hydroxybenzoate decarboxylase (EC 4.1.1.-), no gene assigned.
- 2-Octaprenylphenol + 2 ATP + 3 H2O + NAD+ → 2-Octaprenyl-6-hydroxyphenol + 2 ADP + 3 H+ + NADH + 2 phosphate in the cytosol. 2-Octaprenylphenol hydroxylase (anaerobic), no gene assigned.
- 2-Octaprenyl-6-hydroxyphenol + S-Adenosyl-L-methionine → 2-Octaprenyl-6-methoxyphenol + S-Adenosyl-L-homocysteine + H+ in the cytosol. 2-octaprenyl-6-hydroxyphenol methylase (EC 2.1.1.222, 2.1.1.64), no gene assigned.
- 2-Octaprenyl-6-methoxyphenol + 2 ATP + 3 H2O + NAD+ → 2-Octaprenyl-6-methoxy-1,4-benzoquinol + 2 ADP + 3 H+ + NADH + 2 phosphate in the cytosol. 2-octaprenyl-6-methoxyphenol hydroxylase (anaerobic) (EC 1.14.13.-), no gene assigned.
- 2-Octaprenyl-6-methoxy-1,4-benzoquinol + S-Adenosyl-L-methionine → 2-Octaprenyl-3-methyl-6-methoxy- 1,4-benzoquinol + S-Adenosyl-L-homocysteine + H+ in the cytosol. 2-Octaprenyl-6-methoxy-benzoquinol methylase (EC 2.1.1.201), no gene assigned.
- 2-Octaprenyl-3-methyl-6-methoxy- 1,4-benzoquinol + 2 ATP + 3 H2O + NAD+ → 2-Octaprenyl-3-methyl-5-hydroxy-6-methoxy-1,4-benzoquinol + 2 ADP + 3 H+ + NADH + 2 phosphate in the cytosol. 2-Octaprenyl-3-methyl-6-methoxy-1,4-benzoquinol hydroxylase (anaerobic) (EC 1.14.13.-), no gene assigned.
- 2-Octaprenyl-3-methyl-5-hydroxy-6-methoxy-1,4-benzoquinol + S-Adenosyl-L-methionine → S-Adenosyl-L-homocysteine + H+ + Ubiquinol-8 in the cytosol. 3-Dimethylubiquinonol 3-methyltransferase (EC 2.1.1.64), no gene assigned.
- 2-Oxoglutarate + H+ + Isochorismate ⇌ 2-Succinyl-6-hydroxy-2,4-cyclohexadiene-1-carboxylate + CO2 + Pyruvate in the cytosol. 2 succinyl 6 hydroxy 2 4 cyclohexadiene 1 carboxylate synthase (EC 4.2.99.20, 2.2.1.9), no gene assigned.
- 2-Succinyl-6-hydroxy-2,4-cyclohexadiene-1-carboxylate → H2O + o-Succinylbenzoate in the cytosol. O-succinylbenzoate-CoA synthase (EC 4.2.1.-), no gene assigned.
- ATP + CoA + o-Succinylbenzoate → AMP + Diphosphate + O-Succinylbenzoyl-CoA in the cytosol. o-succinylbenzoate-CoA ligase (EC 6.2.1.26), no gene assigned.
- O-Succinylbenzoyl-CoA → CoA + 1,4-Dihydroxy-2-naphthoate in the cytosol. naphthoate synthase (EC 4.1.3.36), no gene assigned.
- 1,4-Dihydroxy-2-naphthoate + H+ + all-trans-Octaprenyl diphosphate → 2-Demethylmenaquinol 8 + CO2 + Diphosphate in the cytosol. 1,4-dihydroxy-2-naphthoate octaprenyltransferase (EC 2.5.1.74), no gene assigned.
- chorismate ⇌ Isochorismate in the cytosol. isochorismate synthase (EC 5.4.99.6), no gene assigned.

Subsystem: Ubiquinone and other terpenoid-quinone biosynthesis